Vitamin B12 metabolism in Helicobacter pylori Hp H 6
Subsystem of AGORA2 Helicobacter pylori Hp H 6, a genome-scale metabolic model of Helicobacter pylori Hp H 6, version 2.01. It holds 10 reactions and 1 gene.
Reactions are grouped by the subsystem they have in other AGORA2 strains.

- ATP + Cobinamide + H+ ⇌ Adenosyl cobinamide + triphosphate(5-) in the cytoplasm. Cobinamide adenyltransferase (EC 2.5.1.17), no gene assigned. MetaNetX MNXR81868.
- Adenosyl cobinamide + ATP → Adenosyl cobinamide phosphate + ADP + H+ in the cytoplasm. Adenosyl cobinamide kinase (EC 2.7.1.156), no gene assigned. MetaNetX MNXR81559.
- Adenosyl cobinamide phosphate + GTP + H+ → Adenosine-GDP-cobinamide + Diphosphate in the cytoplasm. Adenosyl cobinamide phosphate guanyltransferase (EC 2.7.1.156), no gene assigned. MetaNetX MNXR356.
- Adenosine-GDP-cobinamide + N1-(alpha-D-ribosyl)-5,6-dimethylbenzimidazole → Adenosylcobalamin + GMP + H+ in the cytoplasm. Adenosylcobalamin 5-phosphate synthase (EC 3.1.3.73), no gene assigned. MetaNetX MNXR81563.
- 2 S-Adenosyl-L-methionine + Coproporphyrinogen III → 2 CO2 + 2 5-Deoxyadenosine + 2 L-methionine + Protoporphyrinogen IX in the cytoplasm. Oxygen Independent coproporphyrinogen-III oxidase (EC 1.3.99.22), encoded by AYS12_RS03620. MetaNetX MNXR1273.
- 3 Fumarate + Protoporphyrinogen IX → Protoporphyrin + 3 Succinate in the cytoplasm. protoporphyrinogen oxidase (anaerobic) (EC 1.3.3.4), no gene assigned. MetaNetX MNXR69778.
- N1-(5-Phospho-alpha-D-ribosyl)-5,6-dimethylbenzimidazole + H2O → phosphate + N1-(alpha-D-ribosyl)-5,6-dimethylbenzimidazole in the cytoplasm. alpha-ribazole 5-phosphate phosphatase (EC 3.1.3.-), no gene assigned. MetaNetX MNXR4671.
- 2 S-Adenosyl-L-methionine + Uroporphyrinogen III → 2 S-Adenosyl-L-homocysteine + dihydrosirohydrochlorin + H+ in the cytoplasm. uroporphyrinogen methyltransferase (EC 2.1.1.107), no gene assigned. MetaNetX MNXR5286.
- dihydrosirohydrochlorin + NAD+ → H+ + NADH + sirohydrochlorin in the cytoplasm. sirohydrochlorin dehydrogenase (NAD) (EC 1.3.1.76, 2.1.1.107), no gene assigned. MetaNetX MNXR69898.
- Fe2+ + sirohydrochlorin → 3 H+ + Siroheme in the cytoplasm. sirohydrochlorin ferrochelatase (EC 2.1.1.107, 1.3.1.76, 4.99.1.4), no gene assigned. MetaNetX MNXR69900.